847.8 (emmamglass/ProbioticsAndWomensHealth): Fatty Acid Degradation
Organism: Oxalobacter formigenes
4 reactions and 8 genes.
The model file names no subsystems; reactions are grouped by the subsystem or pathway that their identifiers have in BiGG, VMH, KEGG or MetaCyc, so a group may be only a fragment of its pathway.
Identifiers like ctc:CTC_01387 are KEGG genes, often of other species, which seem to stand in for this genome's matching genes.

reaction | equation | compartment | EC | gene rule | PMID
Butanoyl-CoA:oxygen 2-oxidoreductase | FAD + Butyryl-CoA ⇌ Crotonyl-CoA + FADH2 | cytosol | 1.3.3.6, 1.3.8.1, 1.3.99.- | ctc:CTC_01387 | -
Probable Enoyl-Coa Hydratase/Isomerase | H2O + Crotonyl-CoA ⇌ (S)-3-Hydroxybutyryl-CoA | cytosol | 4.2.1.-, 4.2.1.17, 4.2.1.55 | ofo:BRW83_2117 | -
primary_alcohol:NAD+ oxidoreductase | 1-Alcohol + NAD ⇌ RCHO + NADH + H+ | cytosol | 1.1.1.1, 1.1.1.71 | snz:DC008_30700 or bxe:Bxe_B2357 or sli:Slin_4200 or bpw:WESB_2104 or ofo:BRW83_0791 | -
Aldehyde:NAD+ oxidoreductase | H2O + NAD + RCHO ⇌ Fatty acid + NADH + 2 H+ | cytosol | 1.2.1.3, 1.2.1.5 | ofo:BRW83_2234 | -